Starch and sucrose metabolism in Prevotella timonensis CRIS 5C B1
Subsystem of AGORA2 Prevotella timonensis CRIS 5C B1, a genome-scale metabolic model of Prevotella timonensis CRIS 5C B1, version 2.01. It holds 11 reactions and 8 genes.
Reactions are grouped by the subsystem they have in other AGORA2 strains.

- Maltose + maltotriose -> D-glucose + Maltotetraose in the cytoplasm. Amylomaltase (maltotriose) (EC 2.4.1.25), encoded by g.2933.peg.460.
- H2O + alpha-Methyl-D-glucoside <-> D-glucose + methanol in the cytoplasm. beta-glucosidase (methyl-alpha-D-glucoside) (EC 3.2.1.21), encoded by g.2933.peg.984.
- H2O + beta-Methylglucoside <-> D-glucose + methanol in the cytoplasm. beta-glucosidase (EC 3.2.1.21), encoded by g.2933.peg.984.
- Maltose + Maltotetraose -> D-glucose + maltopentaose in the cytoplasm. Amylomaltase (maltotetraose) (EC 2.4.1.25), encoded by g.2933.peg.460.
- Maltose + maltopentaose -> D-glucose + Maltohexaose in the cytoplasm. Amylomaltase (maltopentaose) (EC 2.4.1.25), encoded by g.2933.peg.460.
- Maltose + Maltohexaose -> D-glucose + maltoheptaose in the cytoplasm. Amylomaltase (maltohexaose) (EC 2.4.1.25), encoded by g.2933.peg.460.
- cellobiose + H2O -> 2 D-glucose in the cytoplasm. 1,4-beta-D-Glucan glucohydrolase (EC 3.2.1.21), encoded by g.2933.peg.984 or g.2933.peg.494.
- Glycogen + phosphate -> D-Glucose 1-phosphate in the cytoplasm. glycogen phosphorylase, encoded by g.2933.peg.1897.
- 3-Phospho-D-glyceroyl phosphate + D-Glucose 1-phosphate <-> 3-Phospho-D-glycerate + Alpha-D-Glucose 1,6-bisphosphate in the cytoplasm. 3 phospho D glyceroyl phosphate alpha D glucose 1 phosphate 6 phosphotransferase, encoded by g.2933.peg.1962.
- H2O + Maltose -> 2 D-glucose in the cytoplasm. Alpha-Glucosidase (EC 3.2.1.20), encoded by g.2933.peg.1695 or g.2933.peg.1007.
- H2O + Trehalose -> 2 D-glucose in the cytoplasm. Alpha, Alpha-Trehalase (EC 3.2.1.28), encoded by g.2933.peg.2236.